iGC535_HighHCO3 (cristalzucsd/Nitrosomonaseuropaea), a genome-scale metabolic model of an organism or community that the file does not name: subsystems with one or two reactions
The model file names no subsystems; reactions are grouped by the subsystem or pathway that their identifiers have in BiGG, VMH, KEGG or MetaCyc, so a group may be only a fragment of its pathway.

1. Adenylate kinase (Inorganic triphosphate), EC 2.7.4.3
   AMP + Inorganic triphosphate ⇌ ADP + Diphosphate  (cytosol)
   Genes: ALW85_RS10065
2. CTP synthase  NH3, EC 6.3.4.2
   ATP + Ammonium + UTP → ADP + CTP + 2 H+ + Phosphate  (cytosol)
   Genes: ALW85_RS05440
Subsystem: Nucleotide Metabolism

1. Phosphoribosylaminoimidazole carboxylase, EC 4.1.1.21
   5-amino-1-(5-phospho-D-ribosyl)imidazole + CO2 ⇌ 5-amino-1-(5-phospho-D-ribosyl)imidazole-4-carboxylate + H+  (cytosol)
   Genes: ALW85_RS04540
Subsystem: IMP Biosynthesis

1. Allantoinase, EC 3.5.2.5
   Allantoin + H2O → Allantoate + H+  (cytosol)
   Genes: ALW85_RS08680
Subsystem: Nitrogen metabolism

1. Anthranilate synthase 2, EC 4.1.3.27
   Chorismate + Ammonium → Anthranilate + H2O + H+ + Pyruvate  (cytosol)
   Genes: ALW85_RS11225 and ALW85_RS00085
Subsystem: Phenylalanine, tyrosine and tryptophan biosynthesis

1. Adenosine 5'-phosphosulfate reductase;, EC 1.8.4.10
   Adenosine 5'-phosphosulfate + Reduced thioredoxin ⇌ AMP + 2 H+ + Sulfite + Oxidized thioredoxin  (cytosol)
   Genes: ALW85_RS04475
Subsystem: Sulfur metabolism

1. R R  butanediol dehydrogenase, EC 1.1.1.4
   R R 2 3 Butanediol + NAD+ ⇌ R Acetoin + H+ + NADH  (cytosol)
   Genes: ALW85_RS08600
2. HCO3 equilibration reaction, EC 4.2.1.1
   CO2 + H2O ⇌ H+ + Bicarbonate  (cytosol)
   Genes: (ALW85_RS03185 and ALW85_RS10025) or ALW85_RS06265
Subsystem: Butanoate metabolism

1. Carbon monoxide dehydrogenase / acetyl-CoA synthase 2
   Carbon monoxide + Ferredoxin (oxidized form 4:2) + H2O → CO2 + Ferredoxin (reduced form 4:2) + 2 H+  (cytosol)
   Genes: ALW85_RS12015
Subsystem: Wood Ljungadhl Pathway

1. Cob(I)yrinic acid a,c-diamide adenosyltransferase, EC 2.5.1.17
   ATP + Cob(I)yrinate a,c diamide + H+ → Adenosyl cobyrinate diamide + Inorganic triphosphate  (cytosol)
   Genes: ALW85_RS03325
Subsystem: Porphyrin and chlorophyll metabolism

1. Dihydroneopterin aldolase
   Dihydroneopterin → 2 Amino 4 hydroxy 6 hydroxymethyl 7 8 dihydropteridine + Glycolaldehyde  (cytosol)
   Genes: ALW85_RS01155
2. Dihydropteroate synthase
   2 Amino 4 hydroxy 6 hydroxymethyl 7 8 dihydropteridine + 4-Aminobenzoate → Dihydropteroate + H2O  (cytosol)
   Genes: ALW85_RS02795
Subsystem: Folate biosynthesis

1. GTP cyclohydrolase II
   GTP + 3 H2O → 2 5 Diamino 6 hydroxy 4 5 phosphoribosylamino pyrimidine + Formate + 2 H+ + Diphosphate  (cytosol)
   Genes: ALW85_RS13330
2. Diaminohydroxyphosphoribosylaminopyrimidine deaminase
   2 5 Diamino 6 hydroxy 4 5 phosphoribosylamino pyrimidine + H2O + H+ → 5-Amino-6-(5'-phosphoribosylamino)uracil + Ammonium  (cytosol)
   Genes: ALW85_RS04145
Subsystem: Riboflavin metabolism

1. Fatty acid  CoA ligase  tetradecanoate
   ATP + CoA + Tetradecanoate (n-C14:0) ⇌ AMP + Diphosphate + Tetradecanoyl-CoA (n-C14:0CoA)  (cytosol)
   Genes: ALW85_RS05840 or ALW85_RS12250 or ALW85_RS11680 or ALW85_RS08090
Subsystem: Fatty Acid Degradation

1. Fatty acid  CoA ligase  hexadecanoate, EC 6.2.1.3
   ATP + CoA + Hexadecanoate (n-C16:0) ⇌ AMP + Palmitoyl-CoA (n-C16:0CoA) + Diphosphate  (cytosol)
   Genes: ALW85_RS05840 or ALW85_RS12250 or ALW85_RS11680 or ALW85_RS08090
2. Fatty acid  CoA ligase  octadecanoate, EC 6.2.1.3
   ATP + CoA + Octadecanoate (n-C18:0) ⇌ AMP + Diphosphate + Stearoyl-CoA (n-C18:0CoA)  (cytosol)
   Genes: ALW85_RS05840 or ALW85_RS12250 or ALW85_RS11680 or ALW85_RS08090
Subsystem: Fatty acid activation

1. Farnesyltranstransferase, EC 2.5.1.29
   Farnesyl diphosphate + Isopentenyl diphosphate → Geranylgeranyl diphosphate + Diphosphate  (cytosol)
   Genes: ALW85_RS06025
Subsystem: Cholesterol metabolism

1. Glycerol-3-phosphate cytidylyltransferase, EC 2.7.7.39
   CTP + Glycerol 3-phosphate + H+ → CDPglycerol + Diphosphate  (cytosol)
2. Glycerol techoic acid synthesis (D-ala, n=25)
   25 D-Alanine + 25 ATP + 25 CDPglycerol + UDP-N-acetyl-D-mannosamine → 25 AMP + 25 CMP + 26 H+ + 25 Diphosphate + Glycerol teichoic acid (n=25), unlinked, D-ala (specific CL) + UDP  (cytosol)
Subsystem: Teichoic acid biosynthesis

1. Glycine-cleavage complex, EC 1.4.4.2
   Glycine + H+ + Lipoylprotein → S Aminomethyldihydrolipoylprotein + CO2  (cytosol)
   Genes: ALW85_RS03200 and ALW85_RS03205
Subsystem: Glycine, serine and threonine metabolism

1. Glycine cleavage complex, EC 2.1.2.10
   S Aminomethyldihydrolipoylprotein + 5,6,7,8-Tetrahydrofolate → Dihydrolipolprotein + 5,10-Methylenetetrahydrofolate + Ammonium  (cytosol)
   Genes: ALW85_RS03200 and ALW85_RS03205
Subsystem: One carbon pool by folate

1. Ferredoxin NADPH linked hydrogenase
   Ferredoxin (oxidized form 4:2) + 2 Hydrogen + NADP+ ⇌ Ferredoxin (reduced form 4:2) + 3 H+ + NADPH  (cytosol)
   Genes: ALW85_RS04490
2. Ferredoxin NADH linked hydrogenase
   Ferredoxin (reduced form 4:2) + 3 H+ + NADH → Ferredoxin (oxidized form 4:2) + 2 Hydrogen + NAD+  (cytosol)
   Genes: ALW85_RS11230 and ALW85_RS12015 Closed in the default model.
Subsystem: Energy Metabolism

1. Nicotinate-mononucleotide adenylyltransferase, EC 6.3.5.1
   ATP + Deamino-NAD+ + L-Glutamine + H2O → AMP + L-Glutamate + H+ + NAD+ + Diphosphate  (cytosol)
   Genes: ALW85_RS00935
Subsystem: NAD Metabolism

1. Pyruvate,phosphate dikinase., EC 2.7.9.1
   ATP + Phosphate + Pyruvate → AMP + H+ + Phosphoenolpyruvate + Diphosphate  (cytosol)
   Genes: ALW85_RS12335
2. Ribulose-bisphosphate carboxylase, EC 4.1.1.39
   CO2 + H2O + D-Ribulose 1,5-bisphosphate → 2 3-Phospho-D-glycerate + 2 H+  (cytosol)
   Genes: ALW85_RS09995 and ALW85_RS10000
Subsystem: Central Metabolism

1. Selenophosphate synthase, EC 2.7.9.3
   ATP + H2O + Selenide → AMP + Phosphate + Selenophosphate  (cytosol)
   Genes: ALW85_RS03835
Subsystem: Selenoamino acid metabolism

1. UDP-N-acetyl-D-glucosamine 2-epimerase (Hydrolysis), EC 3.2.1.183, 5.1.3.14, 5.1.3.7
   H2O + UDP-N-acetyl-D-glucosamine ⇌ N-Acetyl-D-mannosamine + H+ + UDP  (cytosol)
   Genes: ALW85_RS02565 or ALW85_RS11750
Subsystem: Aminosugar metabolism

1. 3-oxoadipyl-CoA thiolase, EC 2.3.1.16, 2.3.1.174
   CoA + 3-Oxoadipyl-CoA → Acetyl-CoA + Succinyl-CoA  (cytosol)
   Genes: ALW85_RS07980 or ALW85_RS11820
Subsystem: Benzoate degradation

1. Catalase, EC 1.11.1.21, 1.11.1.6
   2 Hydrogen peroxide → 2 H2O + O2  (cytosol)
   Genes: ALW85_RS09820
2. Superoxide dismutase, EC 1.15.1.1
   2 H+ + 2 Superoxide anion → Hydrogen peroxide + O2  (cytosol)
   Genes: ALW85_RS04550
Subsystem: ROS Detoxification

1. Hydroxyacylglutathione hydrolase, EC 3.1.2.6
   H2O + (R)-S-Lactoylglutathione → Reduced glutathione + H+ + D-Lactate  (cytosol)
   Genes: ALW85_RS00730
Subsystem: Methylglyoxal Metabolism

1. Glutathione peridoxase, EC 1.11.1.9
   2 Reduced glutathione + Hydrogen peroxide → Oxidized glutathione + 2 H2O  (cytosol)
   Genes: ALW85_RS06260
Subsystem: Glutathione metabolism

1. Hydrogen peroxide reductase (thioredoxin), EC 1.11.1.15, 1.11.1.16
   Hydrogen peroxide + Reduced thioredoxin → 2 H2O + Oxidized thioredoxin  (cytosol)
   Genes: ALW85_RS04030 and ALW85_RS06260 and ALW85_RS12860
Subsystem: Cofactor and Prosthetic Group Metabolism

1. Adenylate kinase
   CMP + CTP ⇌ 2 CDP  (cytosol)
   Genes: ALW85_RS10065
2. Adenylate kinase
   CTP + DCMP ⇌ CDP + DCDP  (cytosol)
   Genes: ALW85_RS10065
Subsystem: Nucleotides

1. Adenylate kinase
   DTMP + Ttp ⇌ DTDP + Tdp  (cytosol)
   Genes: ALW85_RS10065
2. Adenylate kinase
   Trimetaphosphate P3O9 + Ttp ⇌ 2 Tdp  (cytosol)
   Genes: ALW85_RS10065
Subsystem: Purine metabolism

1. Iron transporter
   Iron [extracellular space] ⇌ Iron [periplasm]
   Genes: ALW85_RS03760 or ALW85_RS09295
2. Iron transporter
   Iron [periplasm] ⇌ Iron [cytosol]
   Genes: ALW85_RS03760 or ALW85_RS09295
Subsystem: iron metabolism

1. Glyoxalase I; Ni-dependent, EC 4.4.1.5
   (R)-S-Lactoylglutathione ⇌ Reduced glutathione + Methylglyoxal  (cytosol)
   Genes: ALW85_RS07470
2. Phosphoribulokinase, EC 2.7.1.19
   ATP + D-Ribulose 5-phosphate → ADP + H+ + D-Ribulose 1,5-bisphosphate  (cytosol)
   Genes: ALW85_RS07710
Subsystem: Calvin cycle/Pentose phosphate pathway

1. D Fructose 1 phosphate D glyceraldehyde 3 phosphate lyase, EC 4.1.2.13
   D-Fructose 1-phosphate ⇌ Dihydroxyacetone phosphate + D-Glyceraldehyde  (cytosol)
   Genes: ALW85_RS01710
Subsystem: Fructose and mannose metabolism

1. Phenol transport via diffusion (extra-organism to periplasm)
   Phenol [periplasm] ⇌ Phenol [extracellular space]
   Genes: ALW85_RS13290 or ALW85_RS05345
Subsystem: Aromatic Compound degradation

1. Ribulose-bisphosphate carboxylase, EC 1.13.11, 4.1.1.39
   O2 + D-Ribulose 1,5-bisphosphate → 2-Phosphoglycolate + 3-Phospho-D-glycerate + 2 H+  (cytosol)
   Genes: ALW85_RS09995 and ALW85_RS10000
Subsystem: Carbon fixation

1. Glycolate oxidase, EC 1.1.3.15
   Glycolate + O2 → Glyoxylate + Hydrogen peroxide  (cytosol)
   Genes: ALW85_RS03520 and ALW85_RS03530 and ALW85_RS03525 and ALW85_RS08710
Subsystem: Glyoxylate and dicarboxylate metabolism